One subsystem of 1354.501 (emmamglass/ProbioticsAndWomensHealth), a genome-scale metabolic model of Enterococcus hirae: 14 reactions and 20 genes.
The model file names no subsystems; reactions are grouped by the subsystem or pathway that their identifiers have in BiGG, VMH, KEGG or MetaCyc, so a group may be only a fragment of its pathway.
The model names genes by KEGG entries, such as ehr:EHR_06400. These are probably homologs, not this organism's own genes.

reaction | equation | compartment | EC | gene rule | PMID
Succinate-Semialdehyde Dehydrogenase (Nad(P)+) | 4-Oxobutanoate + H2O + NADP <=> NADPH + Succinate + 2 H+ | cytosol | 1.2.1.16, 1.2.1.79 | ehr:EHR_06400 | -
Succinate-semialdehyde dehydrogenase | H2O + NAD + 4-Oxobutanoate <=> NADH + Succinate + 2 H+ | cytosol | 1.2.1.16, 1.2.1.24 | ehr:EHR_06400 | -
(S)-1-Pyrroline-5-Carboxylate:Nadp+ Oxidoreductase | 2 H2O + NADP + 1-Pyrroline-5-carboxylate <=> NADPH + L-Glutamate + H+ | cytosol | 1.5.1.12 | - | -
Glutamate Dehydrogenase 2 | H2O + NADP + L-Glutamate <=> 2-Oxoglutarate + NADPH + NH3 + H+ | cytosol | 1.4.1.3, 1.4.1.4 | edu:LIU_10070 | -
2-oxoglutarate-glutamate aminotransferase | 2-Oxoglutarate + L-Aspartate <=> Oxaloacetate + L-Glutamate | cytosol | 2.6.1.1 | nid:NPIRD3C_1728 | -
GLUDC | L-Glutamate + H+ => GABA + CO2 | cytosol | 4.1.1.15 | vni:VIBNI_A2557 | -
Glutamate-Ammonia Ligase | ATP + NH3 + L-Glutamate => ADP + Phosphate + L-Glutamine + H+ | cytosol | 6.3.1.2 | ehr:EHR_07850 | -
GLUN | H2O + L-Glutamine => NH3 + L-Glutamate | cytosol | 3.5.1.2, 3.5.1.38, 6.3.5.4 | ehr:EHR_12120 or nfn:NFRAN_0026 or ehr:EHR_01360 or ehr:EHR_12115 or haxi:HAALTHF_04080n | -
Glucosamine--Fructose-6-Phosphate Aminotransferase (Isomerizing) | L-Glutamine + D-fructose-6-phosphate <=> L-Glutamate + D-Glucosamine phosphate | cytosol | 2.6.1.16 | pbj:VN24_15070 or asx:CDL62_13580 or ehr:EHR_10685 | -
ALT | 2-Oxoglutarate + L-Alanine <=> Pyruvate + L-Glutamate | cytosol | 2.6.1.2 | ehr:EHR_13125 | -
AS | H2O + ATP + L-Aspartate + L-Glutamine => PPi + AMP + L-Glutamate + 2 H+ + L-Asparagine | cytosol | 6.3.5.4 | ehr:EHR_10045 | -
L-Asparagine:2-oxo-acid aminotransferase | L-Asparagine + 2-Oxo acid <=> 2-Oxosuccinamate + L-Amino acid | cytosol | 2.6.1.14 | ehr:EHR_09030 | -
ASNN | H2O + L-Asparagine => NH3 + L-Aspartate | cytosol | 3.5.1.1, 3.5.1.38 | ehr:EHR_07685 or ftn:FTN_0588 or lec:LGMK_02530 | -
Aspartate Racemase | L-Aspartate <=> D-Aspartate | cytosol | 5.1.1.13 | ehr:EHR_10610 | -

Genes: edu:LIU_10070, vni:VIBNI_A2557, nid:NPIRD3C_1728, ehr:EHR_12120, nfn:NFRAN_0026, ehr:EHR_01360, ehr:EHR_12115, haxi:HAALTHF_04080n, ehr:EHR_09030, ehr:EHR_07685, ftn:FTN_0588, lec:LGMK_02530, ehr:EHR_07850, pbj:VN24_15070, asx:CDL62_13580, ehr:EHR_10685, ehr:EHR_06400, ehr:EHR_10045, ehr:EHR_13125, ehr:EHR_10610

Subsystem: Alanine, aspartate and glutamate metabolism